# Pancreatic lipase-related protein 3 (gene PNLIPRP3, UniProt Q17RR3, HMDBP10934, locus 10q25.3); also called PL-RP3 (part 2 of 3)

Organism: Homo sapiens

## Associated metabolites
DG(20:4(5Z,8Z,11Z,14Z)/24:0/0:0); DG(20:4(5Z,8Z,11Z,14Z)/24:1(15Z)/0:0); DG(20:4(8Z,11Z,14Z,17Z)/14:0/0:0); DG(20:4(8Z,11Z,14Z,17Z)/14:1(9Z)/0:0); DG(20:4(8Z,11Z,14Z,17Z)/15:0/0:0); DG(20:4(8Z,11Z,14Z,17Z)/16:0/0:0); DG(20:4(8Z,11Z,14Z,17Z)/16:1(9Z)/0:0); DG(20:4(8Z,11Z,14Z,17Z)/18:0/0:0); DG(20:4(8Z,11Z,14Z,17Z)/18:1(11Z)/0:0); DG(20:4(8Z,11Z,14Z,17Z)/18:1(9Z)/0:0); DG(20:4(8Z,11Z,14Z,17Z)/18:2(9Z,12Z)/0:0); DG(20:4(8Z,11Z,14Z,17Z)/18:3(6Z,9Z,12Z)/0:0); DG(20:4(8Z,11Z,14Z,17Z)/18:3(9Z,12Z,15Z)/0:0); DG(20:4(8Z,11Z,14Z,17Z)/18:4(6Z,9Z,12Z,15Z)/0:0); DG(20:4(8Z,11Z,14Z,17Z)/20:0/0:0); DG(20:4(8Z,11Z,14Z,17Z)/20:1(11Z)/0:0); DG(20:4(8Z,11Z,14Z,17Z)/20:2(11Z,14Z)/0:0); DG(20:4(8Z,11Z,14Z,17Z)/20:3(5Z,8Z,11Z)/0:0); DG(20:4(8Z,11Z,14Z,17Z)/20:3(8Z,11Z,14Z)/0:0); DG(20:4(8Z,11Z,14Z,17Z)/20:4(5Z,8Z,11Z,14Z)/0:0); DG(20:4(8Z,11Z,14Z,17Z)/20:4(8Z,11Z,14Z,17Z)/0:0); DG(20:4(8Z,11Z,14Z,17Z)/20:5(5Z,8Z,11Z,14Z,17Z)/0:0); DG(20:4(8Z,11Z,14Z,17Z)/22:0/0:0); DG(20:4(8Z,11Z,14Z,17Z)/22:1(13Z)/0:0); DG(20:4(8Z,11Z,14Z,17Z)/22:2(13Z,16Z)/0:0); DG(20:4(8Z,11Z,14Z,17Z)/22:4(7Z,10Z,13Z,16Z)/0:0); DG(20:4(8Z,11Z,14Z,17Z)/22:5(4Z,7Z,10Z,13Z,16Z)/0:0); DG(20:4(8Z,11Z,14Z,17Z)/22:5(7Z,10Z,13Z,16Z,19Z)/0:0); DG(20:4(8Z,11Z,14Z,17Z)/22:6(4Z,7Z,10Z,13Z,16Z,19Z)/0:0); DG(20:4(8Z,11Z,14Z,17Z)/24:0/0:0); DG(20:4(8Z,11Z,14Z,17Z)/24:1(15Z)/0:0); DG(20:5(5Z,8Z,11Z,14Z,17Z)/14:0/0:0); DG(20:5(5Z,8Z,11Z,14Z,17Z)/14:1(9Z)/0:0); DG(20:5(5Z,8Z,11Z,14Z,17Z)/15:0/0:0); DG(20:5(5Z,8Z,11Z,14Z,17Z)/16:0/0:0); DG(20:5(5Z,8Z,11Z,14Z,17Z)/16:1(9Z)/0:0); DG(20:5(5Z,8Z,11Z,14Z,17Z)/18:0/0:0); DG(20:5(5Z,8Z,11Z,14Z,17Z)/18:1(11Z)/0:0); DG(20:5(5Z,8Z,11Z,14Z,17Z)/18:1(9Z)/0:0); DG(20:5(5Z,8Z,11Z,14Z,17Z)/18:2(9Z,12Z)/0:0); DG(20:5(5Z,8Z,11Z,14Z,17Z)/18:3(6Z,9Z,12Z)/0:0); DG(20:5(5Z,8Z,11Z,14Z,17Z)/18:3(9Z,12Z,15Z)/0:0); DG(20:5(5Z,8Z,11Z,14Z,17Z)/18:4(6Z,9Z,12Z,15Z)/0:0); DG(20:5(5Z,8Z,11Z,14Z,17Z)/20:0/0:0); DG(20:5(5Z,8Z,11Z,14Z,17Z)/20:1(11Z)/0:0); DG(20:5(5Z,8Z,11Z,14Z,17Z)/20:2(11Z,14Z)/0:0); DG(20:5(5Z,8Z,11Z,14Z,17Z)/20:3(5Z,8Z,11Z)/0:0); DG(20:5(5Z,8Z,11Z,14Z,17Z)/20:3(8Z,11Z,14Z)/0:0); DG(20:5(5Z,8Z,11Z,14Z,17Z)/20:4(5Z,8Z,11Z,14Z)/0:0); DG(20:5(5Z,8Z,11Z,14Z,17Z)/20:4(8Z,11Z,14Z,17Z)/0:0); DG(20:5(5Z,8Z,11Z,14Z,17Z)/20:5(5Z,8Z,11Z,14Z,17Z)/0:0); DG(20:5(5Z,8Z,11Z,14Z,17Z)/22:0/0:0); DG(20:5(5Z,8Z,11Z,14Z,17Z)/22:1(13Z)/0:0); DG(20:5(5Z,8Z,11Z,14Z,17Z)/22:2(13Z,16Z)/0:0); DG(20:5(5Z,8Z,11Z,14Z,17Z)/22:4(7Z,10Z,13Z,16Z)/0:0); DG(20:5(5Z,8Z,11Z,14Z,17Z)/22:5(4Z,7Z,10Z,13Z,16Z)/0:0); DG(20:5(5Z,8Z,11Z,14Z,17Z)/22:5(7Z,10Z,13Z,16Z,19Z)/0:0); DG(20:5(5Z,8Z,11Z,14Z,17Z)/22:6(4Z,7Z,10Z,13Z,16Z,19Z)/0:0); DG(20:5(5Z,8Z,11Z,14Z,17Z)/24:0/0:0); DG(20:5(5Z,8Z,11Z,14Z,17Z)/24:1(15Z)/0:0); DG(22:0/14:0/0:0); DG(22:0/14:1(9Z)/0:0); DG(22:0/15:0/0:0); DG(22:0/16:0/0:0); DG(22:0/16:1(9Z)/0:0); DG(22:0/18:0/0:0); DG(22:0/18:1(11Z)/0:0); DG(22:0/18:1(9Z)/0:0); DG(22:0/18:2(9Z,12Z)/0:0); DG(22:0/18:3(6Z,9Z,12Z)/0:0); DG(22:0/18:3(9Z,12Z,15Z)/0:0); DG(22:0/18:4(6Z,9Z,12Z,15Z)/0:0); DG(22:0/20:0/0:0); DG(22:0/20:1(11Z)/0:0); DG(22:0/20:2(11Z,14Z)/0:0); DG(22:0/20:3(5Z,8Z,11Z)/0:0); DG(22:0/20:3(8Z,11Z,14Z)/0:0); DG(22:0/20:4(5Z,8Z,11Z,14Z)/0:0); DG(22:0/20:4(8Z,11Z,14Z,17Z)/0:0); DG(22:0/20:5(5Z,8Z,11Z,14Z,17Z)/0:0); DG(22:0/22:0/0:0); DG(22:0/22:1(13Z)/0:0); DG(22:0/22:2(13Z,16Z)/0:0); DG(22:0/22:4(7Z,10Z,13Z,16Z)/0:0); DG(22:0/22:5(4Z,7Z,10Z,13Z,16Z)/0:0); DG(22:0/22:5(7Z,10Z,13Z,16Z,19Z)/0:0); DG(22:0/22:6(4Z,7Z,10Z,13Z,16Z,19Z)/0:0); DG(22:0/24:0/0:0); DG(22:0/24:1(15Z)/0:0); DG(22:1(13Z)/14:0/0:0); DG(22:1(13Z)/14:1(9Z)/0:0); DG(22:1(13Z)/15:0/0:0); DG(22:1(13Z)/16:0/0:0); DG(22:1(13Z)/16:1(9Z)/0:0); DG(22:1(13Z)/18:0/0:0); DG(22:1(13Z)/18:1(11Z)/0:0); DG(22:1(13Z)/18:1(9Z)/0:0); DG(22:1(13Z)/18:2(9Z,12Z)/0:0); DG(22:1(13Z)/18:3(6Z,9Z,12Z)/0:0); DG(22:1(13Z)/18:3(9Z,12Z,15Z)/0:0); DG(22:1(13Z)/18:4(6Z,9Z,12Z,15Z)/0:0); DG(22:1(13Z)/20:0/0:0); DG(22:1(13Z)/20:1(11Z)/0:0); DG(22:1(13Z)/20:2(11Z,14Z)/0:0); DG(22:1(13Z)/20:3(5Z,8Z,11Z)/0:0); DG(22:1(13Z)/20:3(8Z,11Z,14Z)/0:0); DG(22:1(13Z)/20:4(5Z,8Z,11Z,14Z)/0:0); DG(22:1(13Z)/20:4(8Z,11Z,14Z,17Z)/0:0); DG(22:1(13Z)/20:5(5Z,8Z,11Z,14Z,17Z)/0:0); DG(22:1(13Z)/22:0/0:0); DG(22:1(13Z)/22:1(13Z)/0:0); DG(22:1(13Z)/22:2(13Z,16Z)/0:0); DG(22:1(13Z)/22:4(7Z,10Z,13Z,16Z)/0:0); DG(22:1(13Z)/22:5(4Z,7Z,10Z,13Z,16Z)/0:0); DG(22:1(13Z)/22:5(7Z,10Z,13Z,16Z,19Z)/0:0); DG(22:1(13Z)/22:6(4Z,7Z,10Z,13Z,16Z,19Z)/0:0); DG(22:1(13Z)/24:0/0:0); DG(22:1(13Z)/24:1(15Z)/0:0); DG(22:2(13Z,16Z)/14:0/0:0); DG(22:2(13Z,16Z)/14:1(9Z)/0:0); DG(22:2(13Z,16Z)/15:0/0:0); DG(22:2(13Z,16Z)/16:0/0:0); DG(22:2(13Z,16Z)/16:1(9Z)/0:0); DG(22:2(13Z,16Z)/18:0/0:0); DG(22:2(13Z,16Z)/18:1(11Z)/0:0); DG(22:2(13Z,16Z)/18:1(9Z)/0:0); DG(22:2(13Z,16Z)/18:2(9Z,12Z)/0:0); DG(22:2(13Z,16Z)/18:3(6Z,9Z,12Z)/0:0); DG(22:2(13Z,16Z)/18:3(9Z,12Z,15Z)/0:0); DG(22:2(13Z,16Z)/18:4(6Z,9Z,12Z,15Z)/0:0); DG(22:2(13Z,16Z)/20:0/0:0); DG(22:2(13Z,16Z)/20:1(11Z)/0:0); DG(22:2(13Z,16Z)/20:2(11Z,14Z)/0:0); DG(22:2(13Z,16Z)/20:3(5Z,8Z,11Z)/0:0); DG(22:2(13Z,16Z)/20:3(8Z,11Z,14Z)/0:0); DG(22:2(13Z,16Z)/20:4(5Z,8Z,11Z,14Z)/0:0); DG(22:2(13Z,16Z)/20:4(8Z,11Z,14Z,17Z)/0:0); DG(22:2(13Z,16Z)/20:5(5Z,8Z,11Z,14Z,17Z)/0:0); DG(22:2(13Z,16Z)/22:0/0:0); DG(22:2(13Z,16Z)/22:1(13Z)/0:0); DG(22:2(13Z,16Z)/22:2(13Z,16Z)/0:0); DG(22:2(13Z,16Z)/22:4(7Z,10Z,13Z,16Z)/0:0); DG(22:2(13Z,16Z)/22:5(4Z,7Z,10Z,13Z,16Z)/0:0); DG(22:2(13Z,16Z)/22:5(7Z,10Z,13Z,16Z,19Z)/0:0); DG(22:2(13Z,16Z)/22:6(4Z,7Z,10Z,13Z,16Z,19Z)/0:0); DG(22:2(13Z,16Z)/24:0/0:0); DG(22:2(13Z,16Z)/24:1(15Z)/0:0); DG(22:4(7Z,10Z,13Z,16Z)/14:0/0:0); DG(22:4(7Z,10Z,13Z,16Z)/14:1(9Z)/0:0); DG(22:4(7Z,10Z,13Z,16Z)/15:0/0:0); DG(22:4(7Z,10Z,13Z,16Z)/16:0/0:0); DG(22:4(7Z,10Z,13Z,16Z)/16:1(9Z)/0:0); DG(22:4(7Z,10Z,13Z,16Z)/18:0/0:0); DG(22:4(7Z,10Z,13Z,16Z)/18:1(11Z)/0:0); DG(22:4(7Z,10Z,13Z,16Z)/18:1(9Z)/0:0); DG(22:4(7Z,10Z,13Z,16Z)/18:2(9Z,12Z)/0:0); DG(22:4(7Z,10Z,13Z,16Z)/18:3(6Z,9Z,12Z)/0:0); DG(22:4(7Z,10Z,13Z,16Z)/18:3(9Z,12Z,15Z)/0:0); DG(22:4(7Z,10Z,13Z,16Z)/18:4(6Z,9Z,12Z,15Z)/0:0); DG(22:4(7Z,10Z,13Z,16Z)/20:0/0:0); DG(22:4(7Z,10Z,13Z,16Z)/20:1(11Z)/0:0); DG(22:4(7Z,10Z,13Z,16Z)/20:2(11Z,14Z)/0:0); DG(22:4(7Z,10Z,13Z,16Z)/20:3(5Z,8Z,11Z)/0:0); DG(22:4(7Z,10Z,13Z,16Z)/20:3(8Z,11Z,14Z)/0:0); DG(22:4(7Z,10Z,13Z,16Z)/20:4(5Z,8Z,11Z,14Z)/0:0); DG(22:4(7Z,10Z,13Z,16Z)/20:4(8Z,11Z,14Z,17Z)/0:0); DG(22:4(7Z,10Z,13Z,16Z)/20:5(5Z,8Z,11Z,14Z,17Z)/0:0); DG(22:4(7Z,10Z,13Z,16Z)/22:0/0:0); DG(22:4(7Z,10Z,13Z,16Z)/22:1(13Z)/0:0); DG(22:4(7Z,10Z,13Z,16Z)/22:2(13Z,16Z)/0:0); DG(22:4(7Z,10Z,13Z,16Z)/22:4(7Z,10Z,13Z,16Z)/0:0); DG(22:4(7Z,10Z,13Z,16Z)/22:5(4Z,7Z,10Z,13Z,16Z)/0:0); DG(22:4(7Z,10Z,13Z,16Z)/22:5(7Z,10Z,13Z,16Z,19Z)/0:0); DG(22:4(7Z,10Z,13Z,16Z)/22:6(4Z,7Z,10Z,13Z,16Z,19Z)/0:0); DG(22:4(7Z,10Z,13Z,16Z)/24:0/0:0); DG(22:4(7Z,10Z,13Z,16Z)/24:1(15Z)/0:0); DG(22:5(4Z,7Z,10Z,13Z,16Z)/14:0/0:0); DG(22:5(4Z,7Z,10Z,13Z,16Z)/14:1(9Z)/0:0); DG(22:5(4Z,7Z,10Z,13Z,16Z)/15:0/0:0); DG(22:5(4Z,7Z,10Z,13Z,16Z)/16:0/0:0); DG(22:5(4Z,7Z,10Z,13Z,16Z)/16:1(9Z)/0:0); DG(22:5(4Z,7Z,10Z,13Z,16Z)/18:0/0:0); DG(22:5(4Z,7Z,10Z,13Z,16Z)/18:1(11Z)/0:0); DG(22:5(4Z,7Z,10Z,13Z,16Z)/18:1(9Z)/0:0); DG(22:5(4Z,7Z,10Z,13Z,16Z)/18:2(9Z,12Z)/0:0); DG(22:5(4Z,7Z,10Z,13Z,16Z)/18:3(6Z,9Z,12Z)/0:0); DG(22:5(4Z,7Z,10Z,13Z,16Z)/18:3(9Z,12Z,15Z)/0:0); DG(22:5(4Z,7Z,10Z,13Z,16Z)/18:4(6Z,9Z,12Z,15Z)/0:0); DG(22:5(4Z,7Z,10Z,13Z,16Z)/20:0/0:0); DG(22:5(4Z,7Z,10Z,13Z,16Z)/20:1(11Z)/0:0); DG(22:5(4Z,7Z,10Z,13Z,16Z)/20:2(11Z,14Z)/0:0); DG(22:5(4Z,7Z,10Z,13Z,16Z)/20:3(5Z,8Z,11Z)/0:0); DG(22:5(4Z,7Z,10Z,13Z,16Z)/20:3(8Z,11Z,14Z)/0:0); DG(22:5(4Z,7Z,10Z,13Z,16Z)/20:4(5Z,8Z,11Z,14Z)/0:0); DG(22:5(4Z,7Z,10Z,13Z,16Z)/20:4(8Z,11Z,14Z,17Z)/0:0); DG(22:5(4Z,7Z,10Z,13Z,16Z)/20:5(5Z,8Z,11Z,14Z,17Z)/0:0); DG(22:5(4Z,7Z,10Z,13Z,16Z)/22:0/0:0); DG(22:5(4Z,7Z,10Z,13Z,16Z)/22:1(13Z)/0:0); DG(22:5(4Z,7Z,10Z,13Z,16Z)/22:2(13Z,16Z)/0:0); DG(22:5(4Z,7Z,10Z,13Z,16Z)/22:4(7Z,10Z,13Z,16Z)/0:0); DG(22:5(4Z,7Z,10Z,13Z,16Z)/22:5(4Z,7Z,10Z,13Z,16Z)/0:0); DG(22:5(4Z,7Z,10Z,13Z,16Z)/22:5(7Z,10Z,13Z,16Z,19Z)/0:0); DG(22:5(4Z,7Z,10Z,13Z,16Z)/22:6(4Z,7Z,10Z,13Z,16Z,19Z)/0:0); DG(22:5(4Z,7Z,10Z,13Z,16Z)/24:0/0:0); DG(22:5(4Z,7Z,10Z,13Z,16Z)/24:1(15Z)/0:0); DG(22:5(7Z,10Z,13Z,16Z,19Z)/14:0/0:0); DG(22:5(7Z,10Z,13Z,16Z,19Z)/14:1(9Z)/0:0); DG(22:5(7Z,10Z,13Z,16Z,19Z)/15:0/0:0); DG(22:5(7Z,10Z,13Z,16Z,19Z)/16:0/0:0); DG(22:5(7Z,10Z,13Z,16Z,19Z)/16:1(9Z)/0:0); DG(22:5(7Z,10Z,13Z,16Z,19Z)/18:0/0:0); DG(22:5(7Z,10Z,13Z,16Z,19Z)/18:1(11Z)/0:0); DG(22:5(7Z,10Z,13Z,16Z,19Z)/18:1(9Z)/0:0); DG(22:5(7Z,10Z,13Z,16Z,19Z)/18:2(9Z,12Z)/0:0); DG(22:5(7Z,10Z,13Z,16Z,19Z)/18:3(6Z,9Z,12Z)/0:0); DG(22:5(7Z,10Z,13Z,16Z,19Z)/18:3(9Z,12Z,15Z)/0:0); DG(22:5(7Z,10Z,13Z,16Z,19Z)/18:4(6Z,9Z,12Z,15Z)/0:0); DG(22:5(7Z,10Z,13Z,16Z,19Z)/20:0/0:0); DG(22:5(7Z,10Z,13Z,16Z,19Z)/20:1(11Z)/0:0); DG(22:5(7Z,10Z,13Z,16Z,19Z)/20:2(11Z,14Z)/0:0); DG(22:5(7Z,10Z,13Z,16Z,19Z)/20:3(5Z,8Z,11Z)/0:0); DG(22:5(7Z,10Z,13Z,16Z,19Z)/20:3(8Z,11Z,14Z)/0:0); DG(22:5(7Z,10Z,13Z,16Z,19Z)/20:4(5Z,8Z,11Z,14Z)/0:0); DG(22:5(7Z,10Z,13Z,16Z,19Z)/20:4(8Z,11Z,14Z,17Z)/0:0); DG(22:5(7Z,10Z,13Z,16Z,19Z)/20:5(5Z,8Z,11Z,14Z,17Z)/0:0); DG(22:5(7Z,10Z,13Z,16Z,19Z)/22:0/0:0); DG(22:5(7Z,10Z,13Z,16Z,19Z)/22:1(13Z)/0:0); DG(22:5(7Z,10Z,13Z,16Z,19Z)/22:2(13Z,16Z)/0:0); DG(22:5(7Z,10Z,13Z,16Z,19Z)/22:4(7Z,10Z,13Z,16Z)/0:0); DG(22:5(7Z,10Z,13Z,16Z,19Z)/22:5(4Z,7Z,10Z,13Z,16Z)/0:0); DG(22:5(7Z,10Z,13Z,16Z,19Z)/22:5(7Z,10Z,13Z,16Z,19Z)/0:0); DG(22:5(7Z,10Z,13Z,16Z,19Z)/22:6(4Z,7Z,10Z,13Z,16Z,19Z)/0:0); DG(22:5(7Z,10Z,13Z,16Z,19Z)/24:0/0:0); DG(22:5(7Z,10Z,13Z,16Z,19Z)/24:1(15Z)/0:0); DG(22:6(4Z,7Z,10Z,13Z,16Z,19Z)/14:0/0:0); DG(22:6(4Z,7Z,10Z,13Z,16Z,19Z)/14:1(9Z)/0:0); DG(22:6(4Z,7Z,10Z,13Z,16Z,19Z)/15:0/0:0); DG(22:6(4Z,7Z,10Z,13Z,16Z,19Z)/16:0/0:0); DG(22:6(4Z,7Z,10Z,13Z,16Z,19Z)/16:1(9Z)/0:0); DG(22:6(4Z,7Z,10Z,13Z,16Z,19Z)/18:0/0:0); DG(22:6(4Z,7Z,10Z,13Z,16Z,19Z)/18:1(11Z)/0:0); DG(22:6(4Z,7Z,10Z,13Z,16Z,19Z)/18:1(9Z)/0:0); DG(22:6(4Z,7Z,10Z,13Z,16Z,19Z)/18:2(9Z,12Z)/0:0); DG(22:6(4Z,7Z,10Z,13Z,16Z,19Z)/18:3(6Z,9Z,12Z)/0:0); DG(22:6(4Z,7Z,10Z,13Z,16Z,19Z)/18:3(9Z,12Z,15Z)/0:0); DG(22:6(4Z,7Z,10Z,13Z,16Z,19Z)/18:4(6Z,9Z,12Z,15Z)/0:0); DG(22:6(4Z,7Z,10Z,13Z,16Z,19Z)/20:0/0:0); DG(22:6(4Z,7Z,10Z,13Z,16Z,19Z)/20:1(11Z)/0:0); DG(22:6(4Z,7Z,10Z,13Z,16Z,19Z)/20:2(11Z,14Z)/0:0); DG(22:6(4Z,7Z,10Z,13Z,16Z,19Z)/20:3(5Z,8Z,11Z)/0:0); DG(22:6(4Z,7Z,10Z,13Z,16Z,19Z)/20:3(8Z,11Z,14Z)/0:0); DG(22:6(4Z,7Z,10Z,13Z,16Z,19Z)/20:4(5Z,8Z,11Z,14Z)/0:0); DG(22:6(4Z,7Z,10Z,13Z,16Z,19Z)/20:4(8Z,11Z,14Z,17Z)/0:0); DG(22:6(4Z,7Z,10Z,13Z,16Z,19Z)/20:5(5Z,8Z,11Z,14Z,17Z)/0:0); DG(22:6(4Z,7Z,10Z,13Z,16Z,19Z)/22:0/0:0); DG(22:6(4Z,7Z,10Z,13Z,16Z,19Z)/22:1(13Z)/0:0); DG(22:6(4Z,7Z,10Z,13Z,16Z,19Z)/22:2(13Z,16Z)/0:0); DG(22:6(4Z,7Z,10Z,13Z,16Z,19Z)/22:4(7Z,10Z,13Z,16Z)/0:0); DG(22:6(4Z,7Z,10Z,13Z,16Z,19Z)/22:5(4Z,7Z,10Z,13Z,16Z)/0:0); DG(22:6(4Z,7Z,10Z,13Z,16Z,19Z)/22:5(7Z,10Z,13Z,16Z,19Z)/0:0); DG(22:6(4Z,7Z,10Z,13Z,16Z,19Z)/22:6(4Z,7Z,10Z,13Z,16Z,19Z)/0:0); DG(22:6(4Z,7Z,10Z,13Z,16Z,19Z)/24:0/0:0); DG(22:6(4Z,7Z,10Z,13Z,16Z,19Z)/24:1(15Z)/0:0); DG(24:0/14:0/0:0); DG(24:0/14:1(9Z)/0:0); DG(24:0/15:0/0:0); DG(24:0/16:0/0:0); DG(24:0/16:1(9Z)/0:0); DG(24:0/18:0/0:0); DG(24:0/18:1(11Z)/0:0); DG(24:0/18:1(9Z)/0:0); DG(24:0/18:2(9Z,12Z)/0:0); DG(24:0/18:3(6Z,9Z,12Z)/0:0); DG(24:0/18:3(9Z,12Z,15Z)/0:0); DG(24:0/18:4(6Z,9Z,12Z,15Z)/0:0); DG(24:0/20:0/0:0); DG(24:0/20:1(11Z)/0:0); DG(24:0/20:2(11Z,14Z)/0:0); DG(24:0/20:3(5Z,8Z,11Z)/0:0); DG(24:0/20:3(8Z,11Z,14Z)/0:0); DG(24:0/20:4(5Z,8Z,11Z,14Z)/0:0); DG(24:0/20:4(8Z,11Z,14Z,17Z)/0:0); DG(24:0/20:5(5Z,8Z,11Z,14Z,17Z)/0:0); DG(24:0/22:0/0:0); DG(24:0/22:1(13Z)/0:0); DG(24:0/22:2(13Z,16Z)/0:0); DG(24:0/22:4(7Z,10Z,13Z,16Z)/0:0); DG(24:0/22:5(4Z,7Z,10Z,13Z,16Z)/0:0); DG(24:0/22:5(7Z,10Z,13Z,16Z,19Z)/0:0); DG(24:0/22:6(4Z,7Z,10Z,13Z,16Z,19Z)/0:0); DG(24:0/24:0/0:0); DG(24:0/24:1(15Z)/0:0); DG(24:1(15Z)/14:0/0:0); DG(24:1(15Z)/14:1(9Z)/0:0); DG(24:1(15Z)/15:0/0:0); DG(24:1(15Z)/16:0/0:0); DG(24:1(15Z)/16:1(9Z)/0:0); DG(24:1(15Z)/18:0/0:0); DG(24:1(15Z)/18:1(11Z)/0:0); DG(24:1(15Z)/18:1(9Z)/0:0); DG(24:1(15Z)/18:2(9Z,12Z)/0:0); DG(24:1(15Z)/18:3(6Z,9Z,12Z)/0:0); DG(24:1(15Z)/18:3(9Z,12Z,15Z)/0:0); DG(24:1(15Z)/18:4(6Z,9Z,12Z,15Z)/0:0); DG(24:1(15Z)/20:0/0:0); DG(24:1(15Z)/20:1(11Z)/0:0); DG(24:1(15Z)/20:2(11Z,14Z)/0:0); DG(24:1(15Z)/20:3(5Z,8Z,11Z)/0:0); DG(24:1(15Z)/20:3(8Z,11Z,14Z)/0:0); DG(24:1(15Z)/20:4(5Z,8Z,11Z,14Z)/0:0); DG(24:1(15Z)/20:4(8Z,11Z,14Z,17Z)/0:0); DG(24:1(15Z)/20:5(5Z,8Z,11Z,14Z,17Z)/0:0); DG(24:1(15Z)/22:0/0:0); DG(24:1(15Z)/22:1(13Z)/0:0); DG(24:1(15Z)/22:2(13Z,16Z)/0:0); DG(24:1(15Z)/22:4(7Z,10Z,13Z,16Z)/0:0); DG(24:1(15Z)/22:5(4Z,7Z,10Z,13Z,16Z)/0:0); DG(24:1(15Z)/22:5(7Z,10Z,13Z,16Z,19Z)/0:0); DG(24:1(15Z)/22:6(4Z,7Z,10Z,13Z,16Z,19Z)/0:0); DG(24:1(15Z)/24:0/0:0); DG(24:1(15Z)/24:1(15Z)/0:0); DG(O-16:0/18:0/0:0); TG(10:0/10:0/10:0); TG(16:0/16:0/16:0); TG(16:0/16:0/18:0); TG(16:0/16:0/20:0); TG(16:0/16:0/16:1(9Z)); TG(16:0/16:0/18:1(9Z)); TG(16:0/16:0/20:1(11Z)); TG(16:0/16:0/18:2(9Z,12Z)); TG(16:0/16:0/20:4(5Z,8Z,11Z,14Z)); TG(16:0/18:0/18:0); TG(16:0/18:0/20:0); TG(16:0/18:0/18:1(9Z)); TG(16:0/18:0/20:1(11Z)); TG(16:0/18:0/18:2(9Z,12Z)); TG(16:0/18:0/20:4(5Z,8Z,11Z,14Z)); TG(16:0/20:0/20:0); TG(16:0/20:0/20:1(11Z)); TG(16:0/20:0/20:4(5Z,8Z,11Z,14Z)); TG(16:0/16:1(9Z)/18:0); TG(16:0/16:1(9Z)/20:0); TG(16:0/16:1(9Z)/16:1(9Z)); TG(16:0/16:1(9Z)/18:1(9Z)); TG(16:0/16:1(9Z)/20:1(11Z)); TG(16:0/16:1(9Z)/18:2(9Z,12Z)); TG(16:0/16:1(9Z)/20:4(5Z,8Z,11Z,14Z)); TG(16:0/18:1(9Z)/20:0); TG(16:0/18:1(9Z)/18:1(9Z)); TG(16:0/18:1(9Z)/20:1(11Z)); TG(16:0/18:1(9Z)/18:2(9Z,12Z)); TG(16:0/18:1(9Z)/20:4(5Z,8Z,11Z,14Z)); TG(16:0/20:1(11Z)/20:1(11Z)); TG(16:0/20:1(11Z)/20:4(5Z,8Z,11Z,14Z)); TG(16:0/18:2(9Z,12Z)/20:0); TG(16:0/18:2(9Z,12Z)/20:1(11Z)); TG(16:0/18:2(9Z,12Z)/18:2(9Z,12Z)); TG(16:0/18:2(9Z,12Z)/20:4(5Z,8Z,11Z,14Z)); TG(16:0/20:4(5Z,8Z,11Z,14Z)/20:4(5Z,8Z,11Z,14Z)); TG(18:0/18:0/18:0); TG(18:0/18:0/20:0); TG(18:0/18:0/18:1(9Z)); TG(18:0/18:0/20:1(11Z)); TG(18:0/18:0/18:2(9Z,12Z)); TG(18:0/18:0/20:4(5Z,8Z,11Z,14Z)); TG(18:0/20:0/20:0); TG(18:0/20:0/20:1(11Z)); TG(18:0/20:0/20:4(5Z,8Z,11Z,14Z)); TG(18:0/18:1(9Z)/20:0); TG(18:0/18:1(9Z)/18:1(9Z)); TG(18:0/18:1(9Z)/20:1(11Z)); TG(18:0/18:1(9Z)/18:2(9Z,12Z)); TG(18:0/18:1(9Z)/20:4(5Z,8Z,11Z,14Z)); TG(18:0/20:1(11Z)/20:1(11Z)); TG(18:0/20:1(11Z)/20:4(5Z,8Z,11Z,14Z)); TG(18:0/18:2(9Z,12Z)/20:0); TG(18:0/18:2(9Z,12Z)/20:1(11Z)); TG(18:0/18:2(9Z,12Z)/18:2(9Z,12Z)); TG(18:0/18:2(9Z,12Z)/20:4(5Z,8Z,11Z,14Z)); TG(18:0/20:4(5Z,8Z,11Z,14Z)/20:4(5Z,8Z,11Z,14Z)); TG(20:0/20:0/20:0); TG(20:0/20:0/20:1(11Z)); TG(20:0/20:0/20:4(5Z,8Z,11Z,14Z)); TG(20:0/20:1(11Z)/20:1(11Z)); TG(20:0/20:1(11Z)/20:4(5Z,8Z,11Z,14Z)); TG(20:0/20:4(5Z,8Z,11Z,14Z)/20:4(5Z,8Z,11Z,14Z)); TG(16:1(9Z)/18:0/18:0); TG(16:1(9Z)/18:0/20:0); TG(16:1(9Z)/18:0/18:1(9Z)); TG(16:1(9Z)/18:0/20:1(11Z)); TG(16:1(9Z)/18:0/18:2(9Z,12Z)); TG(16:1(9Z)/18:0/20:4(5Z,8Z,11Z,14Z)); TG(16:1(9Z)/20:0/20:0); TG(16:1(9Z)/20:0/20:1(11Z)); TG(16:1(9Z)/20:0/20:4(5Z,8Z,11Z,14Z)); TG(16:1(9Z)/16:1(9Z)/18:0); TG(16:1(9Z)/16:1(9Z)/20:0); TG(16:1(9Z)/16:1(9Z)/16:1(9Z)); TG(16:1(9Z)/16:1(9Z)/18:1(9Z)); TG(16:1(9Z)/16:1(9Z)/20:1(11Z)); TG(16:1(9Z)/16:1(9Z)/18:2(9Z,12Z)); TG(16:1(9Z)/16:1(9Z)/20:4(5Z,8Z,11Z,14Z)); TG(16:1(9Z)/18:1(9Z)/20:0); TG(16:1(9Z)/18:1(9Z)/18:1(9Z)); TG(16:1(9Z)/18:1(9Z)/20:1(11Z)); TG(16:1(9Z)/18:1(9Z)/18:2(9Z,12Z)); TG(16:1(9Z)/18:1(9Z)/20:4(5Z,8Z,11Z,14Z)); TG(16:1(9Z)/20:1(11Z)/20:1(11Z)); TG(16:1(9Z)/20:1(11Z)/20:4(5Z,8Z,11Z,14Z)); TG(16:1(9Z)/18:2(9Z,12Z)/20:0); TG(16:1(9Z)/18:2(9Z,12Z)/20:1(11Z)); TG(16:1(9Z)/18:2(9Z,12Z)/18:2(9Z,12Z)); TG(16:1(9Z)/18:2(9Z,12Z)/20:4(5Z,8Z,11Z,14Z)); TG(16:1(9Z)/20:4(5Z,8Z,11Z,14Z)/20:4(5Z,8Z,11Z,14Z)); TG(18:1(9Z)/20:0/20:0); TG(18:1(9Z)/20:0/20:1(11Z)); TG(18:1(9Z)/20:0/20:4(5Z,8Z,11Z,14Z)); TG(18:1(9Z)/18:1(9Z)/20:0); TG(18:1(9Z)/18:1(9Z)/18:1(9Z)); TG(18:1(9Z)/18:1(9Z)/20:1(11Z)); TG(18:1(9Z)/18:1(9Z)/18:2(9Z,12Z)); TG(18:1(9Z)/18:1(9Z)/20:4(5Z,8Z,11Z,14Z)); TG(18:1(9Z)/20:1(11Z)/20:1(11Z)); TG(18:1(9Z)/20:1(11Z)/20:4(5Z,8Z,11Z,14Z)); TG(18:1(9Z)/18:2(9Z,12Z)/20:0); TG(18:1(9Z)/18:2(9Z,12Z)/20:1(11Z)); TG(18:1(9Z)/18:2(9Z,12Z)/18:2(9Z,12Z)); TG(18:1(9Z)/18:2(9Z,12Z)/20:4(5Z,8Z,11Z,14Z)); TG(18:1(9Z)/20:4(5Z,8Z,11Z,14Z)/20:4(5Z,8Z,11Z,14Z)); TG(20:1(11Z)/20:1(11Z)/20:1(11Z)); TG(20:1(11Z)/20:1(11Z)/20:4(5Z,8Z,11Z,14Z)); TG(20:1(11Z)/20:4(5Z,8Z,11Z,14Z)/20:4(5Z,8Z,11Z,14Z)); TG(18:2(9Z,12Z)/20:0/20:0); TG(18:2(9Z,12Z)/20:0/20:1(11Z)); TG(18:2(9Z,12Z)/20:0/20:4(5Z,8Z,11Z,14Z)); TG(18:2(9Z,12Z)/20:1(11Z)/20:1(11Z)); TG(18:2(9Z,12Z)/20:1(11Z)/20:4(5Z,8Z,11Z,14Z)); TG(18:2(9Z,12Z)/18:2(9Z,12Z)/20:0); TG(18:2(9Z,12Z)/18:2(9Z,12Z)/20:1(11Z)); TG(18:2(9Z,12Z)/18:2(9Z,12Z)/18:2(9Z,12Z)); TG(18:2(9Z,12Z)/18:2(9Z,12Z)/20:4(5Z,8Z,11Z,14Z)); TG(18:2(9Z,12Z)/20:4(5Z,8Z,11Z,14Z)/20:4(5Z,8Z,11Z,14Z)); TG(20:4(5Z,8Z,11Z,14Z)/20:4(5Z,8Z,11Z,14Z)/20:4(5Z,8Z,11Z,14Z)); TG(16:0/14:0/16:0); TG(16:0/14:0/16:1(9Z)); TG(16:0/14:0/18:0); TG(16:0/14:0/18:1(9Z)); TG(16:0/14:0/18:2(9Z,12Z)); TG(16:0/16:0/18:1(11Z)); TG(16:0/16:0/18:3(9Z,12Z,15Z)); TG(16:0/16:0/22:6(4Z,7Z,10Z,13Z,16Z,19Z)); TG(16:1(9Z)/14:0/16:1(9Z)); TG(16:1(9Z)/14:0/18:1(11Z)); TG(16:1(9Z)/14:0/18:1(9Z)); TG(16:1(9Z)/14:0/18:2(9Z,12Z)); TG(16:1(9Z)/16:0/18:1(11Z)); TG(16:1(9Z)/16:0/18:3(9Z,12Z,15Z)); TG(16:1(9Z)/18:0/18:1(11Z)); TG(18:0/14:0/16:1(9Z)); TG(18:0/14:0/18:0); TG(18:0/14:0/18:1(11Z)); TG(18:0/14:0/18:1(9Z)); TG(18:0/14:0/18:2(9Z,12Z)); TG(18:0/16:0/18:1(11Z)); TG(18:0/16:0/18:3(9Z,12Z,15Z)); TG(18:0/18:0/18:1(11Z)); TG(18:1(11Z)/14:0/18:1(11Z)); TG(18:1(11Z)/14:0/18:1(9Z)); TG(18:1(11Z)/14:0/18:2(9Z,12Z)); TG(18:1(11Z)/16:0/18:1(11Z)); TG(18:1(11Z)/16:0/18:1(9Z)); TG(18:1(11Z)/16:0/18:2(9Z,12Z)); TG(18:1(11Z)/16:0/18:3(9Z,12Z,15Z)); TG(18:1(11Z)/16:0/20:4(5Z,8Z,11Z,14Z)); TG(18:1(11Z)/16:1(9Z)/18:1(11Z)); TG(18:1(11Z)/16:1(9Z)/18:1(9Z)); TG(18:1(11Z)/16:1(9Z)/18:2(9Z,12Z)); TG(18:1(11Z)/18:0/18:1(11Z)); TG(18:1(11Z)/18:0/18:1(9Z)); TG(18:1(11Z)/18:0/18:2(9Z,12Z))